Tryptophan metabolism in an organism or community that the file does not name
Subsystem of model_Cauris2020 (icakin/Candidas), a genome-scale metabolic model of an organism or community that the file does not name. It holds 21 reactions and 16 genes.

1. Serotonin + Oxygen <=> Formyl-5-hydroxykynurenamine (R02909__cyto), EC 1.13.11.52
   C00007_Oxygen + C00780_Serotonin <-> C05647_Formyl-5-hydroxykynurenamine  (cytoplasmic)
   Genes: XP_085453602.1
   KEGG R02909

2. L-Tryptophan + Oxygen => L-Formylkynurenine (R00678__cyto), EC 1.13.11.52, 1.13.11.11
   C00078_L-Tryptophan + C00007_Oxygen -> C02700_L-Formylkynurenine  (cytoplasmic)
   Genes: XP_085453602.1
   KEGG R00678

3. L-Formylkynurenine + H2O <=> Formylanthranilate + L-Alanine (R03936__cyto), EC 3.7.1.3
   C02700_L-Formylkynurenine + C00001 <-> C05653_Formylanthranilate + C00041_L-Alanine  (cytoplasmic)
   Genes: XP_085453106.1
   KEGG R03936

4. L-Kynurenine + H2O <=> Anthranilate + L-Alanine (R00987__cyto), EC 3.7.1.3
   C00328_L-Kynurenine + C00001 <-> C00108_Anthranilate + C00041_L-Alanine  (cytoplasmic)
   Genes: XP_085453106.1
   KEGG R00987

5. Formylanthranilate + H2O <=> Formate + Anthranilate (R00988__cyto), EC 3.5.1.9
   C05653_Formylanthranilate + C00001 <-> C00058_Formate + C00108_Anthranilate  (cytoplasmic)
   Genes: XP_085454750.1
   KEGG R00988

6. 5-Hydroxy-N-formylkynurenine + H2O <=> 5-Hydroxykynurenine + Formate (R04911__cyto), EC 3.5.1.9
   C05648_5-Hydroxy-N-formylkynurenine + C00001 <-> C05651_5-Hydroxykynurenine + C00058_Formate  (cytoplasmic)
   Genes: XP_085454750.1
   KEGG R04911

7. H2O + L-Formylkynurenine <=> L-Kynurenine + Formate (R01959__cyto), EC 3.5.1.9
   C00001 + C02700_L-Formylkynurenine <-> C00328_L-Kynurenine + C00058_Formate  (cytoplasmic)
   Genes: XP_085454750.1
   KEGG R01959

8. L-Kynurenine + 2-Oxoglutarate <=> 4-(2-Aminophenyl)-2,4-dioxobutanoate + L-Glutamate (R01956__cyto), EC 2.6.1.7
   C00328_L-Kynurenine + C00026_2-Oxoglutarate <-> C01252_4-(2-Aminophenyl)-2,4-dioxobutanoate + C00025_L-Glutamate  (cytoplasmic)
   Genes: XP_085455643.1
   KEGG R01956

9. 3-Hydroxy-L-kynurenine + 2-Oxoglutarate <=> 4-(2-Amino-3-hydroxyphenyl)-2,4-dioxobutanoate + L-Glutamate (R04171__cyto), EC 2.6.1.7
   C00026_2-Oxoglutarate + C03227_3-Hydroxy-L-kynurenine <-> C05645_4-(2-Amino-3-hydroxyphenyl)-2,4-dioxobutanoate + C00025_L-Glutamate  (cytoplasmic)
   Genes: XP_085455643.1
   KEGG R04171

10. L-Kynurenine + Oxygen + NADPH + H+ => 3-Hydroxy-L-kynurenine + NADP+ + H2O (R01960__cyto), EC 1.14.13.9
   C00328_L-Kynurenine + C00005_NADPH + C00007_Oxygen + C00080_H+ -> C00006_NADP+ + C03227_3-Hydroxy-L-kynurenine + C00001  (cytoplasmic)
   Genes: XP_085451597.1
   KEGG R01960

11. 3-Hydroxy-L-kynurenine + H2O => 3-Hydroxyanthranilate + L-Alanine (R02668__cyto), EC 3.7.1.3
   C03227_3-Hydroxy-L-kynurenine + C00001 -> C00632_3-Hydroxyanthranilate + C00041_L-Alanine  (cytoplasmic)
   Genes: XP_085453106.1
   KEGG R02668

12. 2 3-Hydroxyanthranilate + 4 Oxygen <=> Cinnavalininate + 2 O2.- + 2 Hydrogen peroxide + 2 H+ (R02670__cyto), EC 1.11.1.21, 1.11.1.6
   4 C00007_Oxygen + 2 C00632_3-Hydroxyanthranilate <-> 2 C00027_Hydrogen peroxide + 2 C00080_H+ + C05640_Cinnavalininate + 2 C00704_O2.-  (cytoplasmic)
   Genes: XP_085450402.1
   KEGG R02670

13. Indole-3-acetaldehyde + NAD+ + H2O <=> Indole-3-acetate + NADH + H+ (R02678__cyto), EC 1.2.1.3
   C00637_Indole-3-acetaldehyde + C00003_NAD+ + C00001 <-> C00004_NADH + C00954_Indole-3-acetate + C00080_H+  (cytoplasmic)
   Genes: XP_085452122.1 or XP_085453865.1 or XP_085454779.1
   KEGG R02678

14. 2-Oxoadipate + CoA + NAD+ <=> Glutaryl-CoA + CO2 + NADH + H+ (R01933__cyto), EC 2.3.1.61
   C00010_CoA + C00322_2-Oxoadipate + C00003_NAD+ <-> C00004_NADH + C00527_Glutaryl-CoA + C00080_H+ + C00011  (cytoplasmic)
   Genes: XP_085453292.1 or XP_085453784.1
   KEGG R01933

15. 5-Hydroxyindoleacetaldehyde + NAD+ + H2O <=> 5-Hydroxyindoleacetate + H+ + NADH (R04903__cyto), EC 1.2.1.3
   C00003_NAD+ + C05634_5-Hydroxyindoleacetaldehyde + C00001 <-> C00004_NADH + C05635_5-Hydroxyindoleacetate + C00080_H+  (cytoplasmic)
   Genes: XP_085452122.1 or XP_085453865.1 or XP_085454779.1
   KEGG R04903

16. 3-Hydroxyanthranilate + Oxygen => 2-Amino-3-carboxymuconate semialdehyde (R02665__cyto), EC 1.13.11.6
   C00007_Oxygen + C00632_3-Hydroxyanthranilate -> C04409_2-Amino-3-carboxymuconate semialdehyde  (cytoplasmic)
   Genes: XP_085451674.1
   KEGG R02665

17. 2-Amino-3-carboxymuconate semialdehyde => Quinolinate + H2O (R04293__cyto)
   C04409_2-Amino-3-carboxymuconate semialdehyde -> C03722_Quinolinate + C00001  (cytoplasmic)
   KEGG R04293

18. (Indol-3-yl)acetamide + H2O => Indole-3-acetate + Ammonia (R03096__cyto), EC 3.5.1.4
   C02693_(Indol-3-yl)acetamide + C00001 -> C00014_Ammonia + C00954_Indole-3-acetate  (cytoplasmic)
   Genes: XP_085451464.1 or XP_085451472.1
   KEGG R03096

19. 2 Acetyl-CoA => CoA + Acetoacetyl-CoA (R00238__cyto), EC 2.3.1.9, 2.3.1.16
   2 C00024_Acetyl-CoA -> C00010_CoA + C00332_Acetoacetyl-CoA  (cytoplasmic)
   Genes: XP_085452799.1 or XP_085455399.1
   KEGG R00238

20. Melatonin + Oxygen <=> Formyl-N-acetyl-5-methoxykynurenamine (R03628__cyto), EC 1.13.11.52
   C00007_Oxygen + C01598_Melatonin <-> C05642_Formyl-N-acetyl-5-methoxykynurenamine  (cytoplasmic)
   Genes: XP_085453602.1
   KEGG R03628

21. 5-Hydroxy-L-tryptophan + Oxygen <=> 5-Hydroxy-N-formylkynurenine (R02702__cyto), EC 1.13.11.52
   C00007_Oxygen + C00643_5-Hydroxy-L-tryptophan <-> C05648_5-Hydroxy-N-formylkynurenine  (cytoplasmic)
   Genes: XP_085453602.1
   KEGG R02702